Purine metabolism - Lactococcus lactis AI06
KEGG pathway llj00230
Organism: Lactococcus lactis AI06 (Prokaryotes > Bacteria > Bacilli > Lactococcus)
Derived from the reference map by orthology, which does not show that the pathway is active here.
Class: Metabolism > Nucleotide metabolism

De novo purine biosynthesis, PRPP + glutamine => IMP (module M00048, complete in this genome)
(1) 5-Phospho-alpha-D-ribose 1-diphosphate + L-Glutamine => 5-Phosphoribosylamine. 5-Phosphoribosylamine + Diphosphate + L-Glutamate <=> L-Glutamine + 5-Phospho-alpha-D-ribose 1-diphosphate + H2O (R01072, EC 2.4.2.14). Catalysed by amidophosphoribosyltransferase: purF (LG36_0843).
(2) 5-Phosphoribosylamine => 5'-Phosphoribosylglycinamide. ATP + 5-Phosphoribosylamine + Glycine <=> ADP + Orthophosphate + 5'-Phosphoribosylglycinamide (R04144, EC 6.3.4.13). Catalysed by phosphoribosylamine---glycine ligase: purD (LG36_0857).
(3) 5'-Phosphoribosylglycinamide => 5'-Phosphoribosyl-N-formylglycinamide. 10-Formyltetrahydrofolate + 5'-Phosphoribosylglycinamide <=> Tetrahydrofolate + 5'-Phosphoribosyl-N-formylglycinamide (R04325, EC 2.1.2.2). Catalysed by phosphoribosylglycinamide formyltransferase 1: purN (LG36_0848).
(4) 5'-Phosphoribosyl-N-formylglycinamide => 2-(Formamido)-N1-(5'-phosphoribosyl)acetamidine. ATP + 5'-Phosphoribosyl-N-formylglycinamide + L-Glutamine + H2O <=> ADP + Orthophosphate + 2-(Formamido)-N1-(5'-phosphoribosyl)acetamidine + L-Glutamate (R04463, EC 6.3.5.3). Catalysed by phosphoribosylformylglycinamidine synthase subunit PurS: purS (LG36_0840); phosphoribosylformylglycinamidine synthase subunit PurQ / glutaminase: purQ (LG36_0841); phosphoribosylformylglycinamidine synthase subunit PurL: purL (LG36_0842).
(5) 2-(Formamido)-N1-(5'-phosphoribosyl)acetamidine => Aminoimidazole ribotide. ATP + 2-(Formamido)-N1-(5'-phosphoribosyl)acetamidine <=> ADP + Orthophosphate + Aminoimidazole ribotide (R04208, EC 6.3.3.1). Catalysed by phosphoribosylformylglycinamidine cyclo-ligase: purM (LG36_0847).
(6) Aminoimidazole ribotide => 5-Carboxyamino-1-(5-phospho-D-ribosyl)imidazole. ATP + Aminoimidazole ribotide + HCO3- <=> ADP + Orthophosphate + 5-Carboxyamino-1-(5-phospho-D-ribosyl)imidazole (R07404, EC 6.3.4.18). Catalysed by 5-(carboxyamino)imidazole ribonucleotide synthase: purK (LG36_0859).
(7) 5-Carboxyamino-1-(5-phospho-D-ribosyl)imidazole <=> 1-(5-Phospho-D-ribosyl)-5-amino-4-imidazolecarboxylate (R07405, EC 5.4.99.18). Catalysed by 5-(carboxyamino)imidazole ribonucleotide mutase: purE (LG36_0858).
(8) 1-(5-Phospho-D-ribosyl)-5-amino-4-imidazolecarboxylate <=> 1-(5'-Phosphoribosyl)-5-amino-4-(N-succinocarboxamide)-imidazole. ATP + 1-(5-Phospho-D-ribosyl)-5-amino-4-imidazolecarboxylate + L-Aspartate <=> ADP + Orthophosphate + 1-(5'-Phosphoribosyl)-5-amino-4-(N-succinocarboxamide)-imidazole (R04591, EC 6.3.2.6). Catalysed by phosphoribosylaminoimidazole-succinocarboxamide synthase: purC (LG36_0839).
(9) 1-(5'-Phosphoribosyl)-5-amino-4-(N-succinocarboxamide)-imidazole <=> 1-(5'-Phosphoribosyl)-5-amino-4-imidazolecarboxamide. 1-(5'-Phosphoribosyl)-5-amino-4-(N-succinocarboxamide)-imidazole <=> Fumarate + 1-(5'-Phosphoribosyl)-5-amino-4-imidazolecarboxamide (R04559, EC 4.3.2.2). Catalysed by adenylosuccinate lyase: purB (LG36_1594).
(10) 1-(5'-Phosphoribosyl)-5-amino-4-imidazolecarboxamide => 1-(5'-Phosphoribosyl)-5-formamido-4-imidazolecarboxamide. 10-Formyltetrahydrofolate + 1-(5'-Phosphoribosyl)-5-amino-4-imidazolecarboxamide <=> Tetrahydrofolate + 1-(5'-Phosphoribosyl)-5-formamido-4-imidazolecarboxamide (R04560, EC 2.1.2.3). Catalysed by phosphoribosylaminoimidazolecarboxamide formyltransferase / IMP cyclohydrolase: purH (LG36_0853).
(11) 1-(5'-Phosphoribosyl)-5-formamido-4-imidazolecarboxamide <=> IMP. IMP + H2O <=> 1-(5'-Phosphoribosyl)-5-formamido-4-imidazolecarboxamide (R01127, EC 3.5.4.10). Catalysed by phosphoribosylaminoimidazolecarboxamide formyltransferase / IMP cyclohydrolase: purH.

Guanine ribonucleotide biosynthesis, IMP => GDP,GTP (module M00050, partly present)
(1) IMP => Xanthosine 5'-phosphate. IMP + NAD+ + H2O <=> Xanthosine 5'-phosphate + NADH + H+ (R01130, EC 1.1.1.205). Catalysed by IMP dehydrogenase: guaB (LG36_0203).
(2) Xanthosine 5'-phosphate => GMP. ATP + Xanthosine 5'-phosphate + Ammonia <=> AMP + Diphosphate + GMP (R01230, EC 6.3.5.2). Catalysed by GMP synthase (glutamine-hydrolysing): guaA (LG36_0890). Alternatively: ATP + Xanthosine 5'-phosphate + L-Glutamine + H2O <=> AMP + Diphosphate + GMP + L-Glutamate (R01231, EC 6.3.5.2). Catalysed by GMP synthase (glutamine-hydrolysing): guaA.
(3) GMP <=> GDP. ATP + GMP <=> ADP + GDP (R00332, EC 2.7.4.8). Catalysed by guanylate kinase: gmk (LG36_1854).
(4) GDP <=> GTP. Reaction R00330. No gene is listed for this step.

Adenine ribonucleotide degradation, AMP => Urate (module M00958, partly present)
(1) AMP => IMP. Reaction R00181. No gene is listed for this step.
(2) IMP => Inosine. IMP + H2O <=> Inosine + Orthophosphate (R01126, EC 3.1.3.5). Catalysed by 5'-nucleotidase: nucA (LG36_1284).
(3) From the substrate of step 1: AMP => Adenosine. AMP + H2O <=> Adenosine + Orthophosphate (R00183, EC 3.1.3.5). Catalysed by 5'-nucleotidase: nucA.
(4) Adenosine => Inosine. Adenosine + H2O <=> Inosine + Ammonia (R01560, EC 3.5.4.4). Catalysed by adenosine deaminase: add (LG36_0284).
(5) Inosine <=> Hypoxanthine. Inosine + Orthophosphate <=> Hypoxanthine + alpha-D-Ribose 1-phosphate (R01863, EC 2.4.2.1). Catalysed by purine-nucleoside phosphorylase: deoD (LG36_1393).
(6) Hypoxanthine => Xanthine. Reaction R01768 or R01769. No gene is listed for this step.
(7) Xanthine => Urate. Reaction R02103 or R02107. No gene is listed for this step.

Adenine ribonucleotide biosynthesis, IMP => ADP,ATP (module M00049, partly present)
(1) IMP => N6-(1,2-Dicarboxyethyl)-AMP. GTP + IMP + L-Aspartate <=> GDP + Orthophosphate + N6-(1,2-Dicarboxyethyl)-AMP (R01135, EC 6.3.4.4). Catalysed by adenylosuccinate synthase: purA (LG36_1892).
(2) N6-(1,2-Dicarboxyethyl)-AMP => AMP. N6-(1,2-Dicarboxyethyl)-AMP <=> Fumarate + AMP (R01083, EC 4.3.2.2). Catalysed by adenylosuccinate lyase: purB.
(3) AMP <=> ADP. ATP + AMP <=> 2 ADP (R00127, EC 2.7.4.3). Catalysed by adenylate kinase: adk (LG36_2019).
(4) ADP <=> ATP. Reaction R00331. No gene is listed for this step.

Guanine ribonucleotide degradation, GMP => Urate (module M00959, partly present)
(1) GMP => Guanosine. GMP + H2O <=> Guanosine + Orthophosphate (R01227, EC 3.1.3.5). Catalysed by 5'-nucleotidase: nucA.
(2) Guanosine <=> Guanine. Guanosine + Orthophosphate <=> Guanine + alpha-D-Ribose 1-phosphate (R02147, EC 2.4.2.1). Catalysed by purine-nucleoside phosphorylase: deoD.
(3) Guanine => Xanthine. Reaction R01676. No gene is listed for this step.
(4) Xanthine => Urate. Reaction R02103 or R02107. No gene is listed for this step.

Further reactions
- D-Ribose 5-phosphate => 5-Phospho-alpha-D-ribose 1-diphosphate. ATP + D-Ribose 5-phosphate <=> AMP + 5-Phospho-alpha-D-ribose 1-diphosphate (R01049, EC 2.7.6.1). Catalysed by ribose-phosphate pyrophosphokinase: prsA (LG36_0798), prsB (LG36_1813).
- 1-(5'-Phosphoribosyl)-5-amino-4-imidazolecarboxamide <=> 5-Amino-4-imidazolecarboxyamide. 1-(5'-Phosphoribosyl)-5-amino-4-imidazolecarboxamide + Diphosphate <=> 5-Amino-4-imidazolecarboxyamide + 5-Phospho-alpha-D-ribose 1-diphosphate (R04378, EC 2.4.2.7). Catalysed by adenine phosphoribosyltransferase: apt (LG36_0597).
- Hypoxanthine => IMP. IMP + Diphosphate <=> Hypoxanthine + 5-Phospho-alpha-D-ribose 1-diphosphate (R01132, EC 2.4.2.8). Catalysed by hypoxanthine phosphoribosyltransferase: hpt (LG36_0020), hprT (LG36_0852).
- Adenine <=> Deoxyadenosine. Deoxyadenosine + Orthophosphate <=> Adenine + 2-Deoxy-D-ribose 1-phosphate (R02557, EC 2.4.2.1). Catalysed by purine-nucleoside phosphorylase: deoD.
- dAMP <=> dADP. ATP + dAMP <=> ADP + dADP (R01547, EC 2.7.4.3). Catalysed by adenylate kinase: adk.
- dAMP <=> Deoxyadenosine. dAMP + H2O <=> Deoxyadenosine + Orthophosphate (R02088, EC 3.1.3.5). Catalysed by 5'-nucleotidase: nucA.
- Deoxyadenosine => Deoxyinosine. Deoxyadenosine + H2O <=> Deoxyinosine + Ammonia (R02556, EC 3.5.4.4). Catalysed by adenosine deaminase: add.
- Deoxyinosine <=> Hypoxanthine. Deoxyinosine + Orthophosphate <=> Hypoxanthine + 2-Deoxy-D-ribose 1-phosphate (R02748, EC 2.4.2.1). Catalysed by purine-nucleoside phosphorylase: deoD.
- AMP <=> Adenine. AMP + Diphosphate <=> Adenine + 5-Phospho-alpha-D-ribose 1-diphosphate (R00190, EC 2.4.2.7). Catalysed by adenine phosphoribosyltransferase: apt.
- Adenosine <=> Adenine. Adenosine + Orthophosphate <=> Adenine + alpha-D-Ribose 1-phosphate (R01561, EC 2.4.2.1). Catalysed by purine-nucleoside phosphorylase: deoD.
- Xanthine => Xanthosine 5'-phosphate. Xanthosine 5'-phosphate + Diphosphate <=> Xanthine + 5-Phospho-alpha-D-ribose 1-diphosphate (R02142, EC 2.4.2.22, 2.4.2.8). Catalysed by hypoxanthine phosphoribosyltransferase: hpt, hprT; xanthine phosphoribosyltransferase: xpt (LG36_1236).
- Xanthosine 5'-phosphate => Xanthosine. Xanthosine 5'-phosphate + H2O <=> Xanthosine + Orthophosphate (R02719, EC 3.1.3.5). Catalysed by 5'-nucleotidase: nucA.
- Xanthosine <=> Xanthine. Xanthosine + Orthophosphate <=> Xanthine + alpha-D-Ribose 1-phosphate (R02297, EC 2.4.2.1). Catalysed by purine-nucleoside phosphorylase: deoD.
- Carbamoyl phosphate => HCO3- + Ammonia. ATP + Ammonia + HCO3- <=> ADP + Carbamoyl phosphate + H2O (R00150, EC 2.7.2.2). Catalysed by carbamate kinase: arcC1 (LG36_1652), arcC2 (LG36_1985), arcC3 (LG36_1986).
- ADP => dADP. dADP + Thioredoxin disulfide + H2O <=> Thioredoxin + ADP (R02017, EC 1.17.4.1). Catalysed by ribonucleoside-diphosphate reductase alpha chain: nrdE (LG36_1348); ribonucleoside-diphosphate reductase beta chain: nrdF (LG36_1349).
- ATP => dATP. ATP + Formate <=> dATP + CO2 + H2O (R11634, EC 1.1.98.6). Catalysed by ribonucleoside-triphosphate reductase (formate): nrdD (LG36_0254).
- GMP => IMP. IMP + Ammonia + NADP+ <=> GMP + NADPH + H+ (R01134, EC 1.7.1.7). Catalysed by GMP reductase: LG36_1237.
- Guanine => GMP. GMP + Diphosphate <=> Guanine + 5-Phospho-alpha-D-ribose 1-diphosphate (R01229, EC 2.4.2.22, 2.4.2.8). Catalysed by hypoxanthine phosphoribosyltransferase: hpt, hprT; xanthine phosphoribosyltransferase: xpt.
- GDP => dGDP. dGDP + Thioredoxin disulfide + H2O <=> GDP + Thioredoxin (R02019, EC 1.17.4.1). Catalysed by ribonucleoside-diphosphate reductase alpha chain: nrdE; ribonucleoside-diphosphate reductase beta chain: nrdF.
- dGTP => dGMP. dGTP + H2O <=> dGMP + Diphosphate (R01855, EC 3.6.1.-). Catalysed by XTP/dITP diphosphohydrolase: ynbD (LG36_1120).
- dGMP <=> Deoxyguanosine. dGMP + H2O <=> Deoxyguanosine + Orthophosphate (R01968, EC 3.1.3.5). Catalysed by 5'-nucleotidase: nucA.
- dGMP <=> dGDP. ATP + dGMP <=> ADP + dGDP (R02090, EC 2.7.4.8). Catalysed by guanylate kinase: gmk.
- N6-Succino-2-amino-2'-deoxyadenylate => dZMP. N6-Succino-2-amino-2'-deoxyadenylate <=> dZMP + Fumarate (R12851, EC 4.3.2.2). Catalysed by adenylosuccinate lyase: purB.
- dZMP => dZDP. dZMP + ATP <=> dZDP + ADP (R12852, EC 2.7.4.8). Catalysed by guanylate kinase: gmk.
- Deoxyguanosine <=> Guanine. Deoxyguanosine + Orthophosphate <=> Guanine + 2-Deoxy-D-ribose 1-phosphate (R01969, EC 2.4.2.1). Catalysed by purine-nucleoside phosphorylase: deoD.
- GTP => Guanosine 3'-diphosphate 5'-triphosphate. ATP + GTP <=> AMP + Guanosine 3'-diphosphate 5'-triphosphate (R00429, EC 2.7.6.5). Catalysed by GTP diphosphokinase / guanosine-3',5'-bis(diphosphate) 3'-diphosphatase: relA (LG36_0073); GTP pyrophosphokinase: yijE (LG36_1465), ydgI (LG36_0365).
- Guanosine 3',5'-bis(diphosphate) <=> GDP. Guanosine 3',5'-bis(diphosphate) + H2O <=> GDP + Diphosphate (R00336, EC 3.1.7.2). Catalysed by GTP diphosphokinase / guanosine-3',5'-bis(diphosphate) 3'-diphosphatase: relA.
- GTP => dGTP. GTP + Formate <=> dGTP + CO2 + H2O (R11633, EC 1.1.98.6). Catalysed by ribonucleoside-triphosphate reductase (formate): nrdD.
- ITP => IMP. ITP + H2O <=> IMP + Diphosphate (R00720, EC 3.6.1.66). Catalysed by XTP/dITP diphosphohydrolase: ynbD.
- ADP-ribose => D-Ribose 5-phosphate. ADP-ribose + H2O <=> AMP + D-Ribose 5-phosphate (R01054, EC 3.6.1.13, 3.6.1.-). Catalysed by ADP-ribose diphosphatase: ytfB (LG36_1837).
- alpha-D-Ribose 1-phosphate <=> D-Ribose 5-phosphate (R01057, EC 5.4.2.7). Catalysed by phosphopentomutase: deoB (LG36_1395).
- XTP => Xanthosine 5'-phosphate. XTP + H2O <=> Xanthosine 5'-phosphate + Diphosphate (R02720, EC 3.6.1.66). Catalysed by XTP/dITP diphosphohydrolase: ynbD.
- dITP => 2'-Deoxyinosine 5'-phosphate. dITP + H2O <=> 2'-Deoxyinosine 5'-phosphate + Diphosphate (R03531, EC 3.6.1.66). Catalysed by XTP/dITP diphosphohydrolase: ynbD.
- 2',3'-Cyclic AMP => 3'-AMP. 2',3'-Cyclic AMP + H2O <=> 3'-AMP (R03537, EC 3.1.4.16). Catalysed by 2',3'-cyclic-nucleotide 2'-phosphodiesterase / 3'-nucleotidase: ycjM (LG36_0302).
- 3'-AMP => Adenosine. 3'-AMP + H2O <=> Adenosine + Orthophosphate (R01562, EC 3.1.3.6). Catalysed by 2',3'-cyclic-nucleotide 2'-phosphodiesterase / 3'-nucleotidase: ycjM.
- 2',3'-Cyclic GMP => Guanosine 3'-phosphate. 2',3'-Cyclic GMP + H2O <=> Guanosine 3'-phosphate (R05135, EC 3.1.4.16). Catalysed by 2',3'-cyclic-nucleotide 2'-phosphodiesterase / 3'-nucleotidase: ycjM.
- Guanosine 3'-phosphate => Guanosine. Guanosine 3'-phosphate + H2O <=> Guanosine + Orthophosphate (R02148, EC 3.1.3.6). Catalysed by 2',3'-cyclic-nucleotide 2'-phosphodiesterase / 3'-nucleotidase: ycjM.

Modules complete in this genome
- De novo purine biosynthesis, PRPP + glutamine => IMP (M00048)
- PRPP biosynthesis, ribose-5P => PRPP (M00005)
